Histidine metabolism in Salmonella enterica subsp enterica serovar Enteritidis str CDC 2010K 1811
Subsystem of AGORA2 Salmonella enterica subsp enterica serovar Enteritidis str CDC 2010K 1811, a genome-scale metabolic model of Salmonella enterica subsp enterica serovar Enteritidis str CDC 2010K 1811, version 2.01. It holds 17 reactions and 15 genes.

- ATP + 5-Phospho-alpha-D-ribose 1-diphosphate -> Diphosphate + 1-(5-Phosphoribosyl)-ATP in the cytosol. ATP phosphoribosyltransferase (EC 2.4.2.17), encoded by 886722.3.2751_1.peg.
- H2O + 1-(5-Phosphoribosyl)-ATP -> H+ + Diphosphate + 1-(5-Phosphoribosyl)-AMP in the cytosol. phosphoribosyl-ATP pyrophosphatase (EC 3.6.1.31), encoded by 886722.3.2744_5_4.peg.
- H2O + 1-(5-Phosphoribosyl)-AMP -> 1-(5-Phosphoribosyl)-5-[(5-phosphoribosylamino)methylideneamino]imidazole-4-carboxamide in the cytosol. phosphoribosyl-AMP cyclohydrolase (EC 3.5.4.19), encoded by 886722.3.2744_5_4.peg.
- 1-(5-Phosphoribosyl)-5-[(5-phosphoribosylamino)methylideneamino]imidazole-4-carboxamide <-> 5-[(5-phospho-1-deoxyribulos-1-ylamino)methylideneamino]-1-(5-phosphoribosyl)imidazole-4-carboxamide in the cytosol. 1-(5-phosphoribosyl)-5-[(5-phosphoribosylamino)methylideneamino)imidazole-4-carboxamide isomerase (EC 5.3.1.16), encoded by 886722.3.2746_6.peg.
- L-glutamine + 5-[(5-phospho-1-deoxyribulos-1-ylamino)methylideneamino]-1-(5-phosphoribosyl)imidazole-4-carboxamide -> 5-Amino-1-(5-Phospho-D-ribosyl)imidazole-4-carboxamide + D-erythro-1-(Imidazol-4-yl)glycerol 3-phosphate + L-glutamate + H+ in the cytosol. Imidazole-glycerol-3-phosphate synthase (EC 2.4.2.-), encoded by 886722.3.2747_7.peg.
- D-erythro-1-(Imidazol-4-yl)glycerol 3-phosphate -> H2O + 3-(Imidazol-4-yl)-2-oxopropyl phosphate in the cytosol. imidazoleglycerol-phosphate dehydratase (EC 4.2.1.19), encoded by 886722.3.2748_11_8.peg.
- 2-Oxoglutarate + L-Histidinol phosphate <-> L-glutamate + 3-(Imidazol-4-yl)-2-oxopropyl phosphate in the cytosol. Histidinol-phosphate aminotransferase (EC 2.6.1.9), encoded by 886722.3.2749_9.peg.
- H2O + L-Histidinol phosphate -> L-Histidinol + phosphate in the cytosol. histidinol-phosphatase (EC 3.1.3.15), encoded by 886722.3.2748_11_8.peg.
- H2O + L-Histidinol + 2 NAD+ -> 3 H+ + L-histidine + 2 NADH in the cytosol. histidinol dehydrogenase (EC 1.1.1.23), encoded by 886722.3.2750_15.peg.
- L-histidine -> Ammonium + Urocanate in the cytosol. Histidase (EC 4.3.1.3), encoded by SEEE1811_RS42500.
- H2O + Urocanate -> 4-Imidazolone-5-propanoate in the cytosol. Urocanase (EC 4.2.1.49), encoded by SEEE1811_RS42505.
- 4-Imidazolone-5-propanoate + H2O -> N-Formimidoyl-L-glutamate + H+ in the cytosol. Imidazolonepropionase (EC 3.5.2.7), encoded by SEEE1811_RS42520.
- N-Formimidoyl-L-glutamate + H2O + H+ -> Formamide + L-glutamate in the cytosol. formimidoylglutamase (EC 3.5.3.8), encoded by SEEE1811_RS42515.
- L-Histidinol + NAD+ <-> H+ + L-Histidinal + NADH in the cytosol. L-histidinol:NAD+ oxidoreductase, encoded by SEEE1811_RS37140.
- H2O + L-Histidinal + NAD+ -> 2 H+ + L-histidine + NADH in the cytosol. L-histidinal:NAD+ oxidoreductase, encoded by SEEE1811_RS37140.
- H2O + imidazole-4-acetaldehyde + NAD+ -> 2 H+ + imidazol-4-ylacetate + NADH in the cytosol. Imidazole Acetaldeyde Dehydrogenase (EC 1.2.1.3), encoded by SEEE1811_RS41540.
- H2O + Indole-3-acetamide -> indole-3-acetate + Ammonium in the cytosol. iad[c] amidohydrolase (EC 3.5.1.4), encoded by SEEE1811_RS30915 or SEEE1811_RS32465.

Genes: 886722.3.2751_1.peg, SEEE1811_RS42515, SEEE1811_RS42500, 886722.3.2750_15.peg, SEEE1811_RS37140, 886722.3.2748_11_8.peg, 886722.3.2749_9.peg, 886722.3.2747_7.peg, SEEE1811_RS41540, SEEE1811_RS30915, SEEE1811_RS32465, SEEE1811_RS42520, 886722.3.2744_5_4.peg, 886722.3.2746_6.peg, SEEE1811_RS42505